AGORA2 Streptococcus sanguinis SK1059: Phenylalanine metabolism
Organism: Streptococcus sanguinis SK1059
16 reactions and 23 genes.

reaction | equation | compartment | EC | gene rule | PMID
DDPA: 3-deoxy-D-arabino-heptulosonate 7-phosphate synthetase | D-Erythrose 4-phosphate + Water + Phosphoenolpyruvate => 2-Dehydro-3-deoxy-D-arabino-heptonate 7-phosphate + hydrogenphosphate | cytosol | 4.1.2.15 | unknown gene and (HMPREF9396_RS06345 or HMPREF9396_RS06350) and unknown gene | -
DHQS: 3-dehydroquinate synthase | 2-Dehydro-3-deoxy-D-arabino-heptonate 7-phosphate => 3-Dehydroquinate + hydrogenphosphate | cytosol | 4.2.3.4 | WP_032908125.1 or HMPREF9396_RS01850 | -
DHQTi: 3-dehydroquinate dehydratase, irreversible | 3-Dehydroquinate => 3-Dehydroshikimate + Water | cytosol | 4.2.1.10 | HMPREF9396_RS01835 or WP_002900500.1 | -
SHK3Dr: shikimate dehydrogenase | 3-Dehydroshikimate + proton + Nicotinamide adenine dinucleotide phosphate - reduced <=> Nicotinamide adenine dinucleotide phosphate + Shikimate | cytosol | 1.1.1.25 | HMPREF9396_RS01840 or WP_002924212.1 | -
SHKK: shikimate kinase | ATP + Shikimate => ADP + proton + Shikimate 5-phosphate | cytosol | 2.7.1.71 | 888823.3.381_1.peg | -
PSCVT: 3-phosphoshikimate 1-carboxyvinyltransferase | Phosphoenolpyruvate + Shikimate 5-phosphate <=> 5-O-(1-Carboxyvinyl)-3-phosphoshikimate + hydrogenphosphate | cytosol | 2.5.1.19 | 888823.3.380.peg | -
CHORS: chorismate synthase | 5-O-(1-Carboxyvinyl)-3-phosphoshikimate => chorismate + hydrogenphosphate | cytosol | 4.2.3.5 | 888823.3.377_9.peg | -
CHORM: chorismate mutase | chorismate => Prephenate | cytosol | 5.4.99.5 | 888823.3.588_10.peg | -
LARGNAT: L-arogenate:2-oxoglutarate aminotransferase | L-Arogenate + Oxaloacetate <=> L-aspartate + Prephenate | cytosol | 2.6.1.57 | 888823.3.1780_18.peg or 888823.3.398_20.peg or 888823.3.471_21.peg or 888823.3.517_21.peg | -
PPNDH: prephenate dehydratase | proton + Prephenate => Carbon dioxide + Water + keto-phenylpyruvate | cytosol | 4.2.1.51 | 888823.3.382_13.peg | -
PHETA1: Phenylalanine Transaminase | 2-Oxoglutarate + L-phenylalanine <=> L-glutamate + keto-phenylpyruvate | cytosol | 2.6.1.1, 2.6.1.42, 2.6.1.5, 2.6.1.57, 2.6.1.58, 2.6.1.9 | 888823.3.1780_18.peg or 888823.3.398_20.peg or 888823.3.471_21.peg or 888823.3.517_21.peg | -
DHPHEOGAT: 3,4-Dihydroxy-L-phenylalanine:2-oxoglutarate aminotransferase | 2 L-dopa + 2 2-Oxoglutarate <=> 2 3-(4-hydroxyphenyl)pyruvate + 2 L-glutamate + O2 | cytosol | - | WP_002923632.1 | -
HKNDDH: 2-hydroxy-6-ketonona-2,4-dienedioic acid hydrolase | Water + 2-Hydroxy-6-oxonona-2,4-diene-1,9-dioate => proton + 2-Oxopent-4-enoate + Succinate | cytosol | 3.7.1.- | HMPREF9396_RS06665 | -
HKNTDH: 2-hydroxy-6-ketononotrienedioate hydrolase | Water + 2-hydroxy-6-ketononatrienedioate => Fumarate + proton + 2-Oxopent-4-enoate | cytosol | 3.7.1.14 | HMPREF9396_RS06665 | -
PHYCBOXL: L-Phenylalanine Carboxy-Lyase | proton + L-phenylalanine => Carbon dioxide + 2-phenylethanamine | cytosol | 4.1.1.28, 4.1.1.53 | WP_002924017.1 or HMPREF9396_RS01420 | -
PhAL: L-Phenylalanine ammonia-lyase | L-phenylalanine <=> trans-Cinnamate + Ammonium | cytosol | - | WP_032908274.1 or HMPREF9396_RS09420 | -